Atrazine degradation in Actinoplanes missouriensis (strain ATCC 14538 / DSM 43046 / CBS 188.64 / JCM 3121 / NCIMB 12654 / NBRC 102363 / 431)
Subsystem of Path2Models BMID000000141067, a genome-scale metabolic model of Actinoplanes missouriensis (strain ATCC 14538 / DSM 43046 / CBS 188.64 / JCM 3121 / NCIMB 12654 / NBRC 102363 / 431). It holds 3 reactions and 4 genes.
The model assigns no subsystems; reactions are grouped by the KEGG pathway of their KEGG reaction, so a group may be only a fragment of its pathway. Arrows are two-way because the pipeline did not curate directions.

1. Urea amidohydrolase (MNXR5297_i), EC 3.5.1.5
   2 H(+) + urea + H2O <-> CO(2) + 2 NH4(+)  (intracellular)
   Genes: AMIS_62560 or AMIS_62570 or AMIS_62580

2. 4-(ethylamino)-2-hydroxy-6-(isopropylamino)-1,3,5-triazine ethylaminohydrolase (MNXR60338_i), EC 3.5.99.3
   H2O + 4-amino-6-chloro-1,3,5-triazin-2-ol <-> 2 H(+) + ammelide + Cl(-)  (intracellular)
   Genes: AMIS_63780

3. 4-(Ethylamino)-2-hydroxy-6-(isopropylamino)-1,3,5-triazine ethylaminohydrolase (MNXR6544_i), EC 3.5.99.3
   H(+) + 4-ethylamino-6-isopropylamino-1,3,5-triazin-2-ol + H2O <-> N-isopropylammelide + ethylamine  (intracellular)
   Genes: AMIS_63780

Genes: AMIS_62560, AMIS_62570, AMIS_62580, AMIS_63780